One subsystem of EMBL GEMs Marmoricola scoriae DSM 22127, a genome-scale metabolic model of Marmoricola scoriae DSM 22127: 3 reactions and 2 genes.
The model file names no subsystems; reactions are grouped by the subsystem or pathway that their identifiers have in BiGG, VMH, KEGG or MetaCyc, so a group may be only a fragment of its pathway.

1. DCTP deaminase, EC 3.5.4.13
   CTP + H+ + H2O -> Ammonium + UTP  (cytosol)
   Genes: WP_091731540.1

2. ITP:cytidine 5'-phosphotransferase, EC 2.7.1.48
   Cytidine + ITP -> CMP + H+ + IDP  (cytosol)
   Genes: WP_091732897.1

3. Uridine kinase (ITP:Uridine), EC 2.7.1.48
   ITP + Uridine -> H+ + IDP + UMP  (cytosol)
   Genes: WP_091732897.1

Genes: WP_091731540.1, WP_091732897.1

Subsystem: Pyrimidine metabolism